One subsystem of C_symbiosum (DriesClose/Validation-PaRMMoSaHN), a genome-scale metabolic model of an organism or community that the file does not name: 95 reactions and 12 genes.

reaction | equation | compartment | EC | gene rule | PMID
Butanoate:CoA ligase (AMP-forming) | ATP + CoA + Butyrate -> PPi + H+ + AMP + Butyryl-CoA | cytosol | 6.2.1.3 | - | -
Palmitate:CoA ligase (AMP-forming) | ATP + CoA + Palmitate -> PPi + H+ + AMP + Palmitoyl-CoA | cytosol | 6.2.1.3 | - | -
FACOAL140(ISO) | ATP + CoA + fa1 -> PPi + AMP + fa1coa | cytosol | 6.2.1.3 | - | -
FACOAL150(anteiso) | ATP + CoA + fa4 -> PPi + AMP + fa4coa | cytosol | 6.2.1.3 | - | -
FACOAL150(ISO) | ATP + CoA + fa3 -> PPi + AMP + fa3coa | cytosol | 6.2.1.3 | - | -
FACOAL160(ISO) | ATP + CoA + fa6 -> PPi + AMP + fa6coa | cytosol | 6.2.1.3 | - | -
FACOAL170(anteiso) | ATP + CoA + fa12 -> PPi + AMP + fa12coa | cytosol | 6.2.1.3 | - | -
FACOAL170(ISO) | ATP + CoA + fa11 -> PPi + AMP + fa11coa | cytosol | 6.2.1.3 | - | -
Dodecanoyl-[acyl-carrier protein]:malonyl-CoA C-acyltransferase(decarboxylating, oxoacyl- and enoyl-reducing) | H+ + NADH + (2E)-Dodecenoyl-[acp] -> NAD + Dodecanoyl-ACP | cytosol | 1.3.1.9 | NOEMGP_04060 or NOEMGP_09950 or NOEMGP_10575 or NOEMGP_11080 or NOEMGP_14425 or NOEMGP_14435 | -
dodecanoyl-[acyl-carrier-protein]:malonyl-[acyl-carrier-protein] C-acyltransferase (decarboxylating) | H+ + Dodecanoyl-ACP + Malonyl-acyl-carrierprotein- -> CO2 + 3-oxotetradecanoyl-acp + ACP | cytosol | 2.3.1.179, 2.3.1.41 | NOEMGP_04060 or NOEMGP_04080 or NOEMGP_09950 or NOEMGP_10575 or NOEMGP_11080 or NOEMGP_14415 or NOEMGP_14435 or NOEMGP_14440 | -
(3R)-3-Hydroxytetradecanoyl-[acyl-carrier-protein]:NADP+ oxidoreductase | NADP + HMA <-> H+ + NADPH + 3-oxotetradecanoyl-acp | cytosol | 2.3.1.85, 2.3.1.86 | NOEMGP_04060 or NOEMGP_09950 or NOEMGP_10575 or NOEMGP_11080 or NOEMGP_14435 | -
Dodecanoyl-[acyl-carrier-protein] hydrolase | H2O + Dodecanoyl-ACP -> H+ + ACP + ddca | cytosol | 3.1.2.21 | NOEMGP_01235 or NOEMGP_14025 | -
acyl-coenzyme A ligase | ATP + CoA + ddca -> PPi + H+ + AMP + Lauroyl-CoA | cytosol | 6.2.1.3 | - | -
(3R)-3-Hydroxybutanoyl-[acyl-carrier-protein] hydro-lyase | (R)-3-Hydroxybutanoyl-[acyl-carrier protein] -> H2O + But-2-enoyl-[acyl-carrier protein] | cytosol | 4.2.1.59, 4.2.1.58, 4.2.1.60, 4.2.1.61 | NOEMGP_14450 | -
Butyryl-[acyl-carrier protein]:malonyl-CoA C-acyltransferase(decarboxylating, oxoacyl- and enoyl-reducing) | H+ + NADH + But-2-enoyl-[acyl-carrier protein] -> NAD + Butyryl-ACP | cytosol | 1.3.1.9 | NOEMGP_04060 or NOEMGP_09950 or NOEMGP_10575 or NOEMGP_11080 or NOEMGP_14425 or NOEMGP_14435 | -
butyryl-[acyl-carrier protein]:malonyl-[acyl-carrier-protein] C-acyltransferase (decarboxylating) | H+ + Butyryl-ACP + Malonyl-acyl-carrierprotein- -> CO2 + 3-Oxohexanoyl-[acp] + ACP | cytosol | 2.3.1.179, 2.3.1.41 | NOEMGP_04060 or NOEMGP_04080 or NOEMGP_09950 or NOEMGP_10575 or NOEMGP_11080 or NOEMGP_14415 or NOEMGP_14435 or NOEMGP_14440 | -
(3R)-3-Hydroxyhexanoyl-[acyl-carrier-protein]:NADP+ oxidoreductase | NADP + D-3-Hydroxyhexanoyl-[acp] <-> H+ + NADPH + 3-Oxohexanoyl-[acp] | cytosol | 2.3.1.85, 2.3.1.86 | NOEMGP_04060 or NOEMGP_09950 or NOEMGP_10575 or NOEMGP_11080 or NOEMGP_14435 | -
3-hydroxyacyl-[acyl-carrier-protein] dehydratase (n-C4:0) | (R)-3-Hydroxyacyl-[acyl-carrier protein] <-> H2O + But-2-enoyl-[acyl-carrier protein] | cytosol | 4.2.1.59, 4.2.1.58, 4.2.1.60, 4.2.1.61 | NOEMGP_14450 | -
(3R)-3-Hydroxybutanoyl-[acyl-carrier-protein] hydro-lyase | D-3-Hydroxyhexanoyl-[acp] <-> H2O + (2E)-Hexenoyl-[acp] | cytosol | 2.3.1.85, 2.3.1.86 | NOEMGP_04060 or NOEMGP_09950 or NOEMGP_10575 or NOEMGP_11080 or NOEMGP_14435 or NOEMGP_14450 | -
Hexanoyl-[acyl-carrier protein]:malonyl-CoA C-acyltransferase(decarboxylating, oxoacyl- and enoyl-reducing) | H+ + NADH + (2E)-Hexenoyl-[acp] -> NAD + Hexanoyl-ACP | cytosol | 1.3.1.9 | NOEMGP_04060 or NOEMGP_09950 or NOEMGP_10575 or NOEMGP_11080 or NOEMGP_14425 or NOEMGP_14435 | -
hexanoyl-[acyl-carrier protein]:malonyl-[acyl-carrier-protein] C-acyltransferase (decarboxylating) | H+ + Hexanoyl-ACP + Malonyl-acyl-carrierprotein- -> CO2 + 3-oxooctanoyl-acp + ACP | cytosol | 2.3.1.179, 2.3.1.41 | NOEMGP_04060 or NOEMGP_04080 or NOEMGP_09950 or NOEMGP_10575 or NOEMGP_11080 or NOEMGP_14415 or NOEMGP_14435 or NOEMGP_14440 | -
(3R)-3-Hydroxyoctanoyl-[acyl-carrier-protein]:NADP+ oxidoreductase | NADP + (R)-3-Hydroxyoctanoyl-[acyl-carrier protein] <-> H+ + NADPH + 3-oxooctanoyl-acp | cytosol | 2.3.1.85, 2.3.1.86 | NOEMGP_04060 or NOEMGP_09950 or NOEMGP_10575 or NOEMGP_11080 or NOEMGP_14435 | -
(3R)-3-Hydroxypalmitoyl-[acyl-carrier-protein] hydro-lyase | R-3-hydroxypalmitoyl-acyl-carrierprotein- <-> H2O + (2E)-Hexadecenoyl-[acp] | cytosol | 2.3.1.85, 2.3.1.86 | NOEMGP_04060 or NOEMGP_09950 or NOEMGP_10575 or NOEMGP_11080 or NOEMGP_14435 or NOEMGP_14450 | -
Hexadecanoyl-[acyl-carrier protein]:malonyl-CoA C-acyltransferase(decarboxylating, oxoacyl- and enoyl-reducing) | H+ + NADH + (2E)-Hexadecenoyl-[acp] -> NAD + hexadecanoyl-acp | cytosol | 1.3.1.9 | NOEMGP_04060 or NOEMGP_09950 or NOEMGP_10575 or NOEMGP_11080 or NOEMGP_14425 or NOEMGP_14435 | -
trans hexadecenoyl-[acp] reductase | H+ + NADH + (2E)-Hexadecenoyl-[acp] -> NAD + Palmitoyl-ACP | cytosol | 1.3.1.9 | NOEMGP_14425 | -
3-oxoacyl-[acyl-carrier-protein] synthase (n-C18:0) | H+ + Malonyl-acyl-carrierprotein- + Palmitoyl-ACP -> CO2 + ACP + 3-Oxooctadecanoyl-[acyl-carrier protein] | cytosol | 2.3.1.179, 2.3.1.41 | NOEMGP_14440 | -
3-oxoacyl-[acyl-carrier-protein] reductase (n-C18:0) | H+ + NADPH + 3-Oxooctadecanoyl-[acyl-carrier protein] <-> NADP + R-3-Hydroxyoctadecanoyl-acyl-carrierprotein- | cytosol | 1.1.1.100 | NOEMGP_04060 | -
3-hydroxyacyl-[acyl-carrier-protein] dehydratase (n-C18:0) | R-3-Hydroxyoctadecanoyl-acyl-carrierprotein- -> H2O + trans-octadec-2-enoyl-[acyl-carrier protein] | cytosol | 4.2.1.59, 4.2.1.58, 4.2.1.60, 4.2.1.61 | NOEMGP_14450 | -
(3R)-3-Hydroxybutanoyl-[acyl-carrier-protein] hydro-lyase | (R)-3-Hydroxyoctanoyl-[acyl-carrier protein] -> H2O + (2E)-Octenoyl-[acp] | cytosol | 2.3.1.85, 2.3.1.86 | NOEMGP_04060 or NOEMGP_09950 or NOEMGP_10575 or NOEMGP_11080 or NOEMGP_14435 or NOEMGP_14450 | -
Octanoyl-[acyl-carrier protein]:malonyl-CoA C-acyltransferase(decarboxylating, oxoacyl- and enoyl-reducing) | H+ + NADH + (2E)-Octenoyl-[acp] -> NAD + Octanoyl-ACP | cytosol | 1.3.1.9 | NOEMGP_04060 or NOEMGP_09950 or NOEMGP_10575 or NOEMGP_11080 or NOEMGP_14425 or NOEMGP_14435 | -
Octanoyl-[acyl-carrier protein]:malonyl-[acyl-carrier-protein] C-acyltransferase (decarboxylating) | H+ + Octanoyl-ACP + Malonyl-acyl-carrierprotein- -> CO2 + 3-oxodecanoyl-acp + ACP | cytosol | 2.3.1.179, 2.3.1.41 | NOEMGP_04060 or NOEMGP_04080 or NOEMGP_09950 or NOEMGP_10575 or NOEMGP_11080 or NOEMGP_14415 or NOEMGP_14435 or NOEMGP_14440 | -
(3R)-3-Hydroxydecanoyl-[acyl-carrier-protein]:NADP+ oxidoreductase | H+ + NADPH + 3-oxodecanoyl-acp -> NADP + (R)-3-Hydroxydecanoyl-[acyl-carrier protein] | cytosol | 2.3.1.85, 2.3.1.86 | NOEMGP_04060 or NOEMGP_09950 or NOEMGP_10575 or NOEMGP_11080 or NOEMGP_14435 | -
(3R)-3-Hydroxybutanoyl-[acyl-carrier-protein] hydro-lyase | (R)-3-Hydroxydecanoyl-[acyl-carrier protein] <-> H2O + (2E)-Decenoyl-[acp] | cytosol | 2.3.1.85, 2.3.1.86 | NOEMGP_04060 or NOEMGP_09950 or NOEMGP_10575 or NOEMGP_11080 or NOEMGP_14435 or NOEMGP_14450 | -
Decanoyl-[acyl-carrier protein]:malonyl-CoA C-acyltransferase(decarboxylating, oxoacyl- and enoyl-reducing) | H+ + NADH + (2E)-Decenoyl-[acp] -> NAD + Decanoyl-ACP | cytosol | 1.3.1.9 | NOEMGP_04060 or NOEMGP_09950 or NOEMGP_10575 or NOEMGP_11080 or NOEMGP_14425 or NOEMGP_14435 | -
Decanoyl-[acyl-carrier protein]:malonyl-[acyl-carrier-protein] C-acyltransferase (decarboxylating) | H+ + Decanoyl-ACP + Malonyl-acyl-carrierprotein- -> CO2 + 3-oxododecanoyl-acp + ACP | cytosol | 2.3.1.179, 2.3.1.41 | NOEMGP_04060 or NOEMGP_04080 or NOEMGP_09950 or NOEMGP_10575 or NOEMGP_11080 or NOEMGP_14415 or NOEMGP_14435 or NOEMGP_14440 | -
(3R)-3-Hydroxydodecanoyl-[acyl-carrier-protein]:NADP+ oxidoreductase | NADP + D-3-Hydroxydodecanoyl-[acp] <-> H+ + NADPH + 3-oxododecanoyl-acp | cytosol | 2.3.1.85, 2.3.1.86 | NOEMGP_04060 or NOEMGP_09950 or NOEMGP_10575 or NOEMGP_11080 or NOEMGP_14435 | -
fatty-acyl-ACP hydrolase | H2O + Decanoyl-ACP -> H+ + ACP + Decanoate | cytosol | 3.1.2.14 | - | -
fatty-acid--CoA ligase (decanoate), peroxisomal | ATP + CoA + Decanoate -> PPi + H+ + AMP + Decanoyl-CoA | cytosol | 6.2.1.3 | - | -
fatty-acyl-ACP hydrolase | H2O + Octanoyl-ACP -> H+ + ACP + octanoate | cytosol | 3.1.2.14 | - | -
octanoyl-CoA ligase | ATP + CoA + octanoate -> PPi + H+ + AMP + Octanoyl-CoA | cytosol | 6.2.1.3 | - | -
(3R)-3-Hydroxypalmitoyl-[acyl-carrier-protein] hydro-lyase | HMA <-> H2O + (2E)-Tetradecenoyl-[acp] | cytosol | 2.3.1.85, 2.3.1.86 | NOEMGP_04060 or NOEMGP_09950 or NOEMGP_10575 or NOEMGP_11080 or NOEMGP_14435 or NOEMGP_14450 | -
Tetradecanoyl-[acyl-carrier protein]:malonyl-CoA C-acyltransferase(decarboxylating, oxoacyl- and enoyl-reducing) | H+ + NADH + (2E)-Tetradecenoyl-[acp] -> NAD + Myristoyl-ACP | cytosol | 1.3.1.9 | NOEMGP_04060 or NOEMGP_09950 or NOEMGP_10575 or NOEMGP_11080 or NOEMGP_14425 or NOEMGP_14435 | -
Tetradecanoyl-[acyl-carrier protein]:malonyl-[acyl-carrier-protein] C-acyltransferase (decarboxylating) | H+ + Myristoyl-ACP + Malonyl-acyl-carrierprotein- -> CO2 + 3-oxohexadecanoyl-acp + ACP | cytosol | 2.3.1.179, 2.3.1.41 | NOEMGP_04060 or NOEMGP_04080 or NOEMGP_09950 or NOEMGP_10575 or NOEMGP_11080 or NOEMGP_14415 or NOEMGP_14435 or NOEMGP_14440 | -
(3R)-3-Hydroxypalmitoyl-[acyl-carrier-protein]:NADP+ oxidoreductase | NADP + R-3-hydroxypalmitoyl-acyl-carrierprotein- <-> H+ + NADPH + 3-oxohexadecanoyl-acp | cytosol | 2.3.1.85, 2.3.1.86 | NOEMGP_04060 or NOEMGP_09950 or NOEMGP_10575 or NOEMGP_11080 or NOEMGP_14435 | -
fatty-acyl-ACP hydrolase | H2O + Myristoyl-ACP -> H+ + ACP + Myristic acid | cytosol | 3.1.2.14 | - | -
acyl-coenzyme A ligase | ATP + CoA + Myristic acid -> PPi + H+ + AMP + Myristoyl-CoA | cytosol | 6.2.1.3 | - | -
(3R)-3-Hydroxybutanoyl-[acyl-carrier protein]:NADP+ oxidoreductase | NADP + (R)-3-Hydroxybutanoyl-[acyl-carrier protein] <-> H+ + NADPH + Acetoacetyl-ACP | cytosol | 2.3.1.85, 2.3.1.86 | NOEMGP_04060 or NOEMGP_09950 or NOEMGP_10575 or NOEMGP_11080 or NOEMGP_14435 | -
Acyl-[acyl-carrier-protein]:malonyl-[acyl-carrier-protein] C-acyltransferase (decarboxylating) | H+ + Malonyl-acyl-carrierprotein- + Acetyl-ACP -> CO2 + Acetoacetyl-ACP + ACP | cytosol | 2.3.1.179, 2.3.1.41 | NOEMGP_04060 or NOEMGP_04080 or NOEMGP_09950 or NOEMGP_10575 or NOEMGP_11080 or NOEMGP_14415 or NOEMGP_14435 or NOEMGP_14440 | -
acyl-[acyl-carrier-protein]:NAD+ oxidoreductase | H+ + NADH + trans-2,3-Dehydroacyl-[acyl-carrier protein] -> NAD + Acyl-[acyl-carrier protein] | cytosol | 1.3.1.9 | NOEMGP_14425 | -
(3R)-3-Hydroxypalmitoyl-[acyl-carrier protein] hydro-lyase | R-3-hydroxypalmitoyl-acyl-carrierprotein- <-> H2O + 2-Hexadecenoyl-[acyl-carrier protein] | cytosol | 4.2.1.59, 4.2.1.58, 4.2.1.60, 4.2.1.61 | NOEMGP_14450 | -
rxn07579 | H+ + NADH + (2E)-Octadecenoyl-[acp] -> NAD + Stearoyl-[acyl-carrier protein] | cytosol | 1.3.1.9 | NOEMGP_14425 | -
RXN-9548 | H2O + Stearoyl-[acyl-carrier protein] -> H+ + ACP + ocdca | cytosol | 3.1.2.14 | - | -
acyl-coenzyme A ligase | ATP + CoA + ocdca -> PPi + H+ + AMP + strcoa | cytosol | 6.2.1.3 | - | -
3-oxoacyl-[acyl-carrier-protein] synthase (n-C12:1) | H+ + Malonyl-acyl-carrierprotein- + cis-dec-3-enoyl-[acyl-carrier protein] -> CO2 + ACP + 3-oxo-cis-dodec-5-enoyl-[acyl-carrier protein] | cytosol | 2.3.1.179, 2.3.1.41 | NOEMGP_14440 | -
3-oxoacyl-[acyl-carrier-protein] reductase (n-C12:1) | H+ + NADPH + 3-oxo-cis-dodec-5-enoyl-[acyl-carrier protein] <-> NADP + (R)-3-hydroxy-cis-dodec-5-enoyl-[acyl-carrier protein] | cytosol | 1.1.1.100 | NOEMGP_04060 | -
3-hydroxyacyl-[acyl-carrier-protein] dehydratase (n-C12:1) | (R)-3-hydroxy-cis-dodec-5-enoyl-[acyl-carrier protein] -> H2O + trans-3-cis-5-dodecenoyl-[acyl-carrier protein] | cytosol | 4.2.1.59, 4.2.1.58, 4.2.1.60, 4.2.1.61 | NOEMGP_14450 | -
enoyl-[acyl-carrier-protein] reductase (NADH) (n-C12:1) | H+ + NADH + trans-3-cis-5-dodecenoyl-[acyl-carrier protein] <-> NAD + cis-dodec-5-enoyl-[acyl-carrier protein] | cytosol | 1.3.1.9 | NOEMGP_14425 | -
3-oxoacyl-[acyl-carrier-protein] synthase (n-C14:1) | H+ + Malonyl-acyl-carrierprotein- + cis-dodec-5-enoyl-[acyl-carrier protein] -> CO2 + ACP + 3-oxo-cis-myristol-7-eoyl-[acyl-carrier protein] | cytosol | 2.3.1.179, 2.3.1.41 | NOEMGP_14440 | -
3-oxoacyl-[acyl-carrier-protein] reductase (n-C14:1) | H+ + NADPH + 3-oxo-cis-myristol-7-eoyl-[acyl-carrier protein] <-> NADP + (R)-3-hydroxy-cis-myristol-7-eoyl-[acyl-carrier protein] | cytosol | 1.1.1.100 | NOEMGP_04060 | -
3-hydroxyacyl-[acyl-carrier-protein] dehydratase (n-C14:1) | (R)-3-hydroxy-cis-myristol-7-eoyl-[acyl-carrier protein] -> H2O + trans-3-cis-7-myristoleoyl-[acyl-carrier protein] | cytosol | 4.2.1.59, 4.2.1.58, 4.2.1.60, 4.2.1.61 | NOEMGP_14450 | -
enoyl-[acyl-carrier-protein] reductase (NADH) (n-C14:1) | H+ + NADH + trans-3-cis-7-myristoleoyl-[acyl-carrier protein] <-> NAD + Tetradecenoyl-ACP | cytosol | 1.3.1.9 | NOEMGP_14425 | -
3-oxoacyl-[acyl-carrier-protein] synthase (n-C16:1) | H+ + Malonyl-acyl-carrierprotein- + Tetradecenoyl-ACP -> CO2 + ACP + 3-oxo-cis-palm-9-eoyl-[acyl-carrier protein] | cytosol | 2.3.1.179, 2.3.1.41 | NOEMGP_14440 | -
3-oxoacyl-[acyl-carrier-protein] reductase (n-C16:1) | H+ + NADPH + 3-oxo-cis-palm-9-eoyl-[acyl-carrier protein] <-> NADP + (R)-3-hydroxy-cis-palm-9-eoyl-[acyl-carrier protein] | cytosol | 1.1.1.100 | NOEMGP_04060 | -
3-hydroxyacyl-[acyl-carrier-protein] dehydratase (n-C16:1) | (R)-3-hydroxy-cis-palm-9-eoyl-[acyl-carrier protein] -> H2O + trans-3-cis-9-palmitoleoyl-[acyl-carrier protein] | cytosol | 4.2.1.59, 4.2.1.58, 4.2.1.60, 4.2.1.61 | NOEMGP_14450 | -
enoyl-[acyl-carrier-protein] reductase (NADH) (n-C16:1) | H+ + NADH + trans-3-cis-9-palmitoleoyl-[acyl-carrier protein] <-> NAD + Hexadecenoyl-ACP | cytosol | 1.3.1.9 | NOEMGP_14425 | -
3-oxoacyl-[acyl-carrier-protein] synthase (n-C18:1) | H+ + Malonyl-acyl-carrierprotein- + Hexadecenoyl-ACP -> CO2 + ACP + 3-oxo-cis-vacc-11-enoyl-[acyl-carrier protein] | cytosol | 2.3.1.179, 2.3.1.41 | NOEMGP_14440 | -
3-oxoacyl-[acyl-carrier-protein] reductase (n-C18:1) | H+ + NADPH + 3-oxo-cis-vacc-11-enoyl-[acyl-carrier protein] <-> NADP + (R)-3-hydroxy-cis-vacc-11-enoyl-[acyl-carrier protein] | cytosol | 1.1.1.100 | NOEMGP_04060 | -
3-hydroxyacyl-[acyl-carrier-protein] dehydratase (n-C18:1) | (R)-3-hydroxy-cis-vacc-11-enoyl-[acyl-carrier protein] -> H2O + trans-3-cis-11-vacceoyl-[acyl-carrier protein] | cytosol | 4.2.1.59, 4.2.1.58, 4.2.1.60, 4.2.1.61 | NOEMGP_14450 | -
enoyl-[acyl-carrier-protein] reductase (NADH) (n-C18:1) | H+ + NADH + trans-3-cis-11-vacceoyl-[acyl-carrier protein] <-> NAD + Octadecenoyl-ACP | cytosol | 1.3.1.9 | NOEMGP_14425 | -
fatty-acid-CoA ligase (decanoate transport via vectoral Co-A coupling) | ATP [cytosol] + CoA [cytosol] + H+ [extracellular space] + Decanoate [extracellular space] -> PPi [cytosol] + 2 H+ [cytosol] + AMP [cytosol] + Decanoyl-CoA [cytosol] | several | 6.2.1.3 | - | -
fatty-acid-CoA ligase (dodecanoate transport via vectoral Co-A coupling) | ATP [cytosol] + CoA [cytosol] + H+ [extracellular space] + ddca [extracellular space] -> PPi [cytosol] + 2 H+ [cytosol] + AMP [cytosol] + Lauroyl-CoA [cytosol] | several | 6.2.1.3 | - | -
fatty-acid-CoA ligase (tetradecanoate transport via vectoral Co-A coupling) | ATP [cytosol] + CoA [cytosol] + H+ [extracellular space] + Myristic acid [extracellular space] -> PPi [cytosol] + 2 H+ [cytosol] + AMP [cytosol] + Myristoyl-CoA [cytosol] | several | 6.2.1.3 | - | -
fatty-acid-CoA ligase (tetradecenoate transport via vectoral Co-A coupling) | ATP [cytosol] + CoA [cytosol] + H+ [extracellular space] + tetradecenoate [extracellular space] -> PPi [cytosol] + H+ [cytosol] + AMP [cytosol] + Tetradecenoyl-CoA [cytosol] | several | 6.2.1.3 | - | -
fatty-acid-CoA ligase (hexadecanoate transport via vectoral Co-A coupling) | ATP [cytosol] + CoA [cytosol] + H+ [extracellular space] + Palmitate [extracellular space] -> PPi [cytosol] + 2 H+ [cytosol] + AMP [cytosol] + Palmitoyl-CoA [cytosol] | several | 6.2.1.3 | - | -
fatty-acid-CoA ligase (hexadecenoate transport via vectoral Co-A coupling) | ATP [cytosol] + CoA [cytosol] + H+ [extracellular space] + hexadecenoate [extracellular space] -> PPi [cytosol] + H+ [cytosol] + AMP [cytosol] + Hexadecenoyl-CoA [cytosol] | several | 6.2.1.3 | - | -
fatty-acid-CoA ligase (octadecanoate transport via vectoral Co-A coupling) | ATP [cytosol] + CoA [cytosol] + H+ [extracellular space] + ocdca [extracellular space] -> PPi [cytosol] + 2 H+ [cytosol] + AMP [cytosol] + strcoa [cytosol] | several | 6.2.1.3 | - | -
fatty-acid-CoA ligase (octadecenoate transport via vectoral Co-A coupling) | ATP [cytosol] + CoA [cytosol] + H+ [extracellular space] + octadecenoate [extracellular space] -> PPi [cytosol] + H+ [cytosol] + AMP [cytosol] + Octadecenoyl-CoA [cytosol] | several | 6.2.1.3 | - | -
fatty-acid-CoA ligase (hexanoate transport via vectoral Co-A coupling) | ATP [cytosol] + CoA [cytosol] + H+ [extracellular space] + Hexanoate [extracellular space] -> PPi [cytosol] + 2 H+ [cytosol] + AMP [cytosol] + Hexanoyl-CoA [cytosol] | several | 6.2.1.3 | - | -
fatty-acid-CoA ligase (octanoate transport via vectoral Co-A coupling) | ATP [cytosol] + CoA [cytosol] + H+ [extracellular space] + octanoate [extracellular space] -> PPi [cytosol] + 2 H+ [cytosol] + AMP [cytosol] + Octanoyl-CoA [cytosol] | several | 6.2.1.3 | - | -
fatty-acid--CoA ligase (octadecynoate) | ATP + CoA + octadecynoate -> PPi + AMP + Octadecynoyl-CoA | cytosol | 6.2.1.3 | - | -
fatty-acyl-ACP hydrolase | H2O + Octadecanoyl-ACP -> H+ + ACP + ocdca | cytosol | 3.1.2.14 | - | -
fatty-acid--CoA ligase (Iso-C16:1) | ATP + CoA + Fatty acid (Iso-C16:1) <-> PPi + H+ + AMP + Iso-C16:1 CoA | cytosol | 6.2.1.3 | - | -
fatty-acid--CoA ligase (anteiso-C17:1) | ATP + CoA + Fatty acid (Anteiso-C17:1) <-> PPi + H+ + AMP + Anteiso-C17:1 CoA | cytosol | 6.2.1.3 | - | -
fatty-acid--CoA ligase (Iso-C17:1) | ATP + CoA + Fatty acid (Iso-C17:1) <-> PPi + H+ + AMP + Iso-C17:1 CoA | cytosol | 6.2.1.3 | - | -
fatty-acid--CoA ligase (Iso-C14:0) | ATP + CoA + fa1 -> PPi + AMP + Iso-C14:0 CoA | cytosol | 6.2.1.3 | - | -
fatty-acid--CoA ligase (anteiso-C15:0) | ATP + CoA + fa4 -> PPi + AMP + Anteiso-C15:0 CoA | cytosol | 6.2.1.3 | - | -
fatty-acid--CoA ligase (Iso-C15:0) | ATP + CoA + fa3 -> PPi + AMP + Iso-C15:0 CoA | cytosol | 6.2.1.3 | - | -
fatty-acid--CoA ligase (Iso-C16:0) | ATP + CoA + fa6 -> PPi + AMP + Iso-C16:0 CoA | cytosol | 6.2.1.3 | - | -
fatty-acid--CoA ligase (Iso-C17:0) | ATP + CoA + fa11 -> PPi + AMP + Iso-C17:0 CoA | cytosol | 6.2.1.3 | - | -
acyl coa transferase (c18:1(c9)) | ATP + CoA + Oleate -> PPi + H+ + AMP + cis-octadec-9-enoyl-coa | cytosol | 6.2.1.3 | - | -
b-ketoacyl synthetase (Iso-C14:0) | 12 H+ + 8 NADPH + 4 Malonyl-acyl-carrierprotein- + Iso-C6:0 ACP -> 4 H2O + 4 CO2 + 8 NADP + 4 ACP + Iso-C14:0 ACP | cytosol | 2.3.1.179, 2.3.1.41 | NOEMGP_14440 | -
b-ketoacyl synthetase (Iso-C15:0) | 12 H+ + 8 NADPH + 4 Malonyl-acyl-carrierprotein- + Iso-C7:0 ACP -> 4 H2O + 4 CO2 + 8 NADP + 4 ACP + iso-C15:0 ACP | cytosol | 2.3.1.179, 2.3.1.41 | NOEMGP_14440 | -
b-ketoacyl synthetase (C15:0) | 15 H+ + 10 NADPH + 5 Malonyl-acyl-carrierprotein- + Fatty Acid (n-C5:0 ACP) -> 5 H2O + 5 CO2 + 10 NADP + 5 ACP + pentadecanoyl-ACP (n-C15:0ACP) | cytosol | 2.3.1.179, 2.3.1.41 | NOEMGP_14440 | -
b-ketoacyl synthetase (Iso-C16:0) | 15 H+ + 10 NADPH + 5 Malonyl-acyl-carrierprotein- + Iso-C6:0 ACP -> 5 H2O + 5 CO2 + 10 NADP + 5 ACP + Iso-C16:0 ACP | cytosol | 2.3.1.179, 2.3.1.41 | NOEMGP_14440 | -
b-ketoacyl synthetase (C17:0) | 18 H+ + 12 NADPH + 6 Malonyl-acyl-carrierprotein- + Fatty Acid (n-C5:0 ACP) -> 6 H2O + 6 CO2 + 12 NADP + 6 ACP + heptadecanoyl-ACP (n-C17:0ACP) | cytosol | 2.3.1.179, 2.3.1.41 | NOEMGP_14440 | -

Subsystem: stearate biosynthesis II (bacteria and plants)